Alanine, aspartate and glutamate metabolism in an organism or community that the file does not name
Subsystem of bin25.mdl (vicru93/Community-scale-metabolic-modelling-in-AD), a genome-scale metabolic model of an organism or community that the file does not name. It holds 12 reactions and 50 genes.
The model file names no subsystems; reactions are grouped by the subsystem or pathway that their identifiers have in BiGG, VMH, KEGG or MetaCyc, so a group may be only a fragment of its pathway.

reaction | equation | compartment | EC | gene rule | PMID
rxn00262_c0: L-Aspartic acid:oxygen oxidoreductase (deaminating) | H2O + O2 + L-Aspartate → NH3 + H2O2 + Oxaloacetate | cytosol | 1.4.3.2, 1.4.3.16 | bin25_SPAdes_re-assembly_contigs.fa_assembly.RAST.CDS.2027_mRNA and bin25_SPAdes_re-assembly_contigs.fa_assembly.RAST.CDS.2027 | -
rxn00260_c0: L-Aspartate:2-oxoglutarate aminotransferase | 2-Oxoglutarate + L-Aspartate ⇌ L-Glutamate + Oxaloacetate | cytosol | 2.6.1.1 | (bin25_SPAdes_re-assembly_contigs.fa_assembly.RAST.CDS.1780 and bin25_SPAdes_re-assembly_contigs.fa_assembly.RAST.CDS.1130 and bin25_SPAdes_re-assembly_contigs.fa_assembly.RAST.CDS.1130_mRNA) or bin25_SPAdes_re-assembly_contigs.fa_assembly.RAST.CDS.1780 or bin25_SPAdes_re-assembly_contigs.fa_assembly.RAST.CDS.1137 | -
rxn00555_c0: L-glutamine:D-fructose-6-phosphate isomerase (deaminating) | L-Glutamine + D-fructose-6-phosphate ⇌ L-Glutamate + D-Glucosamine phosphate | cytosol | 2.6.1.16 | bin25_SPAdes_re-assembly_contigs.fa_assembly.RAST.CDS.2356 and bin25_SPAdes_re-assembly_contigs.fa_assembly.RAST.CDS.2270_mRNA and bin25_SPAdes_re-assembly_contigs.fa_assembly.RAST.CDS.2356_mRNA and bin25_SPAdes_re-assembly_contigs.fa_assembly.RAST.CDS.2270 and bin25_SPAdes_re-assembly_contigs.fa_assembly.RAST.CDS.2269 and bin25_SPAdes_re-assembly_contigs.fa_assembly.RAST.CDS.2269_mRNA | -
rxn00187_c0: L-Glutamate:ammonia ligase (ADP-forming) | ATP + NH3 + L-Glutamate → ADP + Phosphate + L-Glutamine + H+ | cytosol | 6.3.1.2 | bin25_SPAdes_re-assembly_contigs.fa_assembly.RAST.CDS.2337 and bin25_SPAdes_re-assembly_contigs.fa_assembly.RAST.CDS.2461 and bin25_SPAdes_re-assembly_contigs.fa_assembly.RAST.CDS.1547 and bin25_SPAdes_re-assembly_contigs.fa_assembly.RAST.CDS.2461_mRNA and bin25_SPAdes_re-assembly_contigs.fa_assembly.RAST.CDS.2409_mRNA and bin25_SPAdes_re-assembly_contigs.fa_assembly.RAST.CDS.870 and bin25_SPAdes_re-assembly_contigs.fa_assembly.RAST.CDS.870_mRNA and bin25_SPAdes_re-assembly_contigs.fa_assembly.RAST.CDS.2337_mRNA and bin25_SPAdes_re-assembly_contigs.fa_assembly.RAST.CDS.2409 and bin25_SPAdes_re-assembly_contigs.fa_assembly.RAST.CDS.1547_mRNA | -
rxn00416_c0: L-aspartate:L-glutamine amido-ligase (AMP-forming) | H2O + ATP + L-Aspartate + L-Glutamine → PPi + AMP + L-Glutamate + 2 H+ + L-Asparagine | cytosol | 6.3.5.4 | bin25_SPAdes_re-assembly_contigs.fa_assembly.RAST.CDS.861 | -
rxn00184_c0: L-Glutamate:NADP+ oxidoreductase (deaminating) | H2O + NADP + L-Glutamate ⇌ NADPH + NH3 + 2-Oxoglutarate + H+ | cytosol | 1.4.1.3, 1.4.1.4 | (bin25_SPAdes_re-assembly_contigs.fa_assembly.RAST.CDS.1597_mRNA and bin25_SPAdes_re-assembly_contigs.fa_assembly.RAST.CDS.1597) or (bin25_SPAdes_re-assembly_contigs.fa_assembly.RAST.CDS.867 and bin25_SPAdes_re-assembly_contigs.fa_assembly.RAST.CDS.867_mRNA) or (bin25_SPAdes_re-assembly_contigs.fa_assembly.RAST.CDS.265 and bin25_SPAdes_re-assembly_contigs.fa_assembly.RAST.CDS.868 and bin25_SPAdes_re-assembly_contigs.fa_assembly.RAST.CDS.265_mRNA and bin25_SPAdes_re-assembly_contigs.fa_assembly.RAST.CDS.868_mRNA) | -
rxn00085_c0: L-Glutamate:NADP+ oxidoreductase (transaminating) | NADP + 2 L-Glutamate ⇌ NADPH + 2-Oxoglutarate + L-Glutamine + H+ | cytosol | 1.4.1.13 | bin25_SPAdes_re-assembly_contigs.fa_assembly.RAST.CDS.265 and bin25_SPAdes_re-assembly_contigs.fa_assembly.RAST.CDS.265_mRNA and bin25_SPAdes_re-assembly_contigs.fa_assembly.RAST.CDS.868_mRNA and bin25_SPAdes_re-assembly_contigs.fa_assembly.RAST.CDS.867 and bin25_SPAdes_re-assembly_contigs.fa_assembly.RAST.CDS.868 and bin25_SPAdes_re-assembly_contigs.fa_assembly.RAST.CDS.867_mRNA | -
rxn00189_c0: L-Glutamine amidohydrolase | H2O + L-Glutamine → NH3 + L-Glutamate | cytosol | 3.5.1.2, 6.3.5.5, 3.5.1.38, 6.3.5.4 | bin25_SPAdes_re-assembly_contigs.fa_assembly.RAST.CDS.864 and bin25_SPAdes_re-assembly_contigs.fa_assembly.RAST.CDS.13_mRNA and bin25_SPAdes_re-assembly_contigs.fa_assembly.RAST.CDS.13 and bin25_SPAdes_re-assembly_contigs.fa_assembly.RAST.CDS.12_mRNA and bin25_SPAdes_re-assembly_contigs.fa_assembly.RAST.CDS.1246 and bin25_SPAdes_re-assembly_contigs.fa_assembly.RAST.CDS.865 and bin25_SPAdes_re-assembly_contigs.fa_assembly.RAST.CDS.865_mRNA and bin25_SPAdes_re-assembly_contigs.fa_assembly.RAST.CDS.1246_mRNA and bin25_SPAdes_re-assembly_contigs.fa_assembly.RAST.CDS.864_mRNA and bin25_SPAdes_re-assembly_contigs.fa_assembly.RAST.CDS.12 and bin25_SPAdes_re-assembly_contigs.fa_assembly.RAST.CDS.866 | -
rxn00348_c0: aspartate racemase | L-Aspartate ⇌ D-Aspartate | cytosol | 5.1.1.13 | bin25_SPAdes_re-assembly_contigs.fa_assembly.RAST.CDS.2099 and bin25_SPAdes_re-assembly_contigs.fa_assembly.RAST.CDS.2099_mRNA | -
rxn00113_c0: Carbon-dioxide:ammonia ligase (ADP-forming,carbamate-phosphorylating) | H2O + 2 ATP + CO2 + NH3 → 2 ADP + Phosphate + 3 H+ + Carbamoylphosphate | cytosol | 6.3.4.16 | bin25_SPAdes_re-assembly_contigs.fa_assembly.RAST.CDS.1237_mRNA and bin25_SPAdes_re-assembly_contigs.fa_assembly.RAST.CDS.1237 | -
rxn01434_c0: L-Citrulline:L-aspartate ligase (AMP-forming) | ATP + L-Aspartate + Citrulline → PPi + AMP + 2 H+ + L-Argininosuccinate | cytosol | 6.3.4.5 | bin25_SPAdes_re-assembly_contigs.fa_assembly.RAST.CDS.860 and bin25_SPAdes_re-assembly_contigs.fa_assembly.RAST.CDS.860_mRNA | -
rxn00802_c0: 2-(Nomega-L-arginino)succinate arginine-lyase (fumarate-forming) | L-Argininosuccinate ⇌ L-Arginine + Fumarate | cytosol | 4.3.2.1 | bin25_SPAdes_re-assembly_contigs.fa_assembly.RAST.CDS.859 and bin25_SPAdes_re-assembly_contigs.fa_assembly.RAST.CDS.859_mRNA | -